output_orthofinder_from_UTI89 (PaulineGHG/aucomana): methylerythritol phosphate pathway I
Organism: an organism or community that the file does not name
9 reactions and 9 genes.

reaction | equation | compartment | EC | gene rule | PMID
2-C-methyl-D-erythritol 4-phosphate cytidylyltransferase | H+ + 2-C-methyl-D-erythritol 4-phosphate + CTP => 4-(cytidine 5'-diphospho)-2-C-methyl-D-erythritol + diphosphate | cytosol | - | ECIAI1_2848 | -
4-diphosphocytidyl-2C-methyl-D-erythritol kinase | 4-(cytidine 5'-diphospho)-2-C-methyl-D-erythritol + ATP => H+ + 2-phospho-4-(cytidine 5'-diphospho)-2-C-methyl-D-erythritol + ADP | cytosol | - | ECIAI1_1229 | -
2-C-methyl-D-erythritol 2,4-cyclodiphosphate synthase | 2-phospho-4-(cytidine 5'-diphospho)-2-C-methyl-D-erythritol => 2-C-methyl-D-erythritol-2,4-cyclodiphosphate + CMP | cytosol | - | ECIAI1_2847 | -
1-hydroxy-2-methyl-2-(E)-butenyl 4-diphosphate synthase | 2-C-methyl-D-erythritol-2,4-cyclodiphosphate + a reduced flavodoxin => (E)-4-hydroxy-3-methylbut-2-en-1-yl diphosphate + an oxidized flavodoxin + H2O + H+ | cytosol | - | ECIAI1_2567 | -
IspH protein | (E)-4-hydroxy-3-methylbut-2-en-1-yl diphosphate + 2 a reduced ferredoxin [iron-sulfur] cluster + 2 H+ => isopentenyl diphosphate + 2 an oxidized ferredoxin [iron-sulfur] cluster + H2O | cytosol | - | (ECIAI1_0952) or (ECIAI1_0030) | -
isopentenyl-diphosphate delta-isomerase | isopentenyl diphosphate <=> prenyl diphosphate | cytosol | - | ECIAI1_3008 | -
IspH protein | (E)-4-hydroxy-3-methylbut-2-en-1-yl diphosphate + 2 a reduced ferredoxin [iron-sulfur] cluster + 2 H+ => prenyl diphosphate + 2 an oxidized ferredoxin [iron-sulfur] cluster + H2O | cytosol | - | (ECIAI1_0952) or (ECIAI1_0030) | -
1-deoxy-D-xylulose-5-phosphate reductoisomerase | 2-C-methyl-D-erythritol 4-phosphate + NADP+ <=> 1-deoxy-D-xylulose 5-phosphate + NADPH + H+ | cytosol | - | ECIAI1_0171 | -
1-deoxyxylulose-5-phosphate synthase | H+ + pyruvate + D-glyceraldehyde 3-phosphate => 1-deoxy-D-xylulose 5-phosphate + CO2 | cytosol | - | ECIAI1_0420 | -

Genes: ECIAI1_1229, ECIAI1_2848, ECIAI1_0171, ECIAI1_0420, ECIAI1_3008, ECIAI1_0952, ECIAI1_0030, ECIAI1_2567, ECIAI1_2847